A KEGG organism pathway
Organism: Yersinia pestis KIM10+ (biovar Mediaevalis) (Prokaryotes > Bacteria > Enterobacteria > Yersinia)
Derived from the reference map by orthology, which does not show that the pathway is active here.

[Genes]
* y3174: putative invasion protein [K08311; EC 3.6.1.-]
* rne (y1749): RNase E [K08300; EC 3.1.26.12]
* rhlB (y0359): putative ATP-dependent RNA helicase [K03732; EC 5.6.2.7]
* eno (y0814): enolase [K01689; EC 4.2.1.11]
* pnp (y0694): polynucleotide phosphorylase [K00962; EC 2.7.7.8]
* vacB (y0637): ribonuclease R [K12573; EC 3.1.13.1]
* deaD (y0696): inducible ATP-independent RNA helicase [K05592; EC 5.6.2.7]
* recQ (y0397): ATP-dependent DNA helicase [K03654; EC 5.6.2.4]
* rho (y0361): transcription termination factor Rho; polarity suppressor [K03628]
* pfkA (y0059): 6-phosphofructokinase I [K00850; EC 2.7.1.11]
* dnaK (y3706): chaperone Hsp70 [K04043]
* mopA (y0609): GroEL protein [K04077; EC 5.6.1.7]
* hfq (y0630): putative host factor I for bacteriophage Q beta replication [K03666]
* ppk (y1398): polyphosphate kinase [K00937; EC 2.7.4.1]
* pcnB (y0788): poly(A) polymerase I [K00970; EC 2.7.7.19]

This pathway is RNA degradation - Yersinia pestis KIM10+ (biovar Mediaevalis).
KEGG pathway ypk03018
Class: Genetic Information Processing > Folding, sorting and degradation
